One subsystem of 439334.678 (emmamglass/ProbioticsAndWomensHealth), a genome-scale metabolic model of Mycobacterium avium subsp. hominissuis: 13 reactions and 7 genes.
The model file names no subsystems; reactions are grouped by the subsystem or pathway that their identifiers have in BiGG, VMH, KEGG or MetaCyc, so a group may be only a fragment of its pathway.
Identifiers like sma:SAVERM_942 are KEGG genes, often of other species, which seem to stand in for this genome's matching genes.

1. rxn04323, EC 1.14.13.185
   YC-17 + NADPH + O2 + H+ => Neomethymycin + H2O + NADP  (cytosol)
   Genes: ag:AAC68886

2. rxn04324
   NADPH + O2 + H+ + YC-17 => Methymycin + H2O + NADP  (cytosol)
   Genes: ag:AAC68886

3. rxn04325
   Narbomycin + NADPH + O2 + H+ => Pikromycin + H2O + NADP  (cytosol)
   Genes: ag:AAC68886

4. R06449
   5-O-beta-D-Mycaminosyltylactone + 3 NADPH + 3 O2 + 3 H+ => 5-O-beta-D-Mycaminosyltylonolide + 4 H2O + 3 NADP  (cytosol)
   Genes: ag:AAA21341

5. rxn04312, EC 2.4.1.317
   dTDP-6-deoxy-D-allose + 5-O-beta-D-Mycaminosyltylonolide <=> Demethyllactenocin + dTDP  (cytosol)
   Genes: ag:CAA06512

6. R06453
   6 NADPH + 13 H+ + Malonyl-CoA + 6 L-methylmalonyl-CoA => 8,8a-Deoxyoleandolide + H2O + 6 NADP + 7 CoA + 7 CO2  (cytosol)
   Genes: ag:AAF82408

7. R06483
   9 NADPH + 21 H+ + 7 Malonyl-CoA + Isobutyryl-CoA + 5 L-methylmalonyl-CoA <=> 6,8a-Seco-6,8a-deoxy-5-oxoavermectin ''1b'' aglycone + 6 H2O + 9 NADP + 13 CoA + 12 CO2  (cytosol)
   Genes: sma:SAVERM_942

8. R06482
   9 NADPH + 21 H+ + 7 Malonyl-CoA + Isobutyryl-CoA + 5 L-methylmalonyl-CoA <=> 6,8a-Seco-6,8a-deoxy-5-oxoavermectin ''2b'' aglycone + 5 H2O + 9 NADP + 13 CoA + 12 CO2  (cytosol)
   Genes: sma:SAVERM_942

9. R06480
   2-Methylbutyryl-CoA + 9 NADPH + 21 H+ + 7 Malonyl-CoA + 5 L-methylmalonyl-CoA <=> 6,8a-Seco-6,8a-deoxy-5-oxoavermectin ''2a'' aglycone + 5 H2O + 9 NADP + 13 CoA + 12 CO2  (cytosol)
   Genes: sma:SAVERM_942

10. R06481
   9 NADPH + 21 H+ + 7 Malonyl-CoA + 2-Methylbutyryl-CoA + 5 L-methylmalonyl-CoA <=> 6,8a-Seco-6,8a-deoxy-5-oxoavermectin ''1a'' aglycone + 6 H2O + 9 NADP + 13 CoA + 12 CO2  (cytosol)
   Genes: sma:SAVERM_942

11. Propanoyl-Coa:(2S)-Methylmalonyl-Coa Malonyltransferase (Cyclizing), EC 2.3.1.94
   6 Methylmalonyl-CoA + 6 NADPH + 12 H+ + Propionyl-CoA => 6-Deoxyerythronolide B + H2O + 6 NADP + 7 CoA + 6 CO2  (cytosol)
   Genes: sen:SACE_0724

12. R06458
   5 NADPH + 11 H+ + Malonyl-CoA + 5 L-methylmalonyl-CoA => 10-Deoxymethynolide + 2 H2O + 5 NADP + 6 CoA + 6 CO2  (cytosol)
   Genes: ag:AAC69330

13. R06459
   5 NADPH + 12 H+ + Malonyl-CoA + 6 L-methylmalonyl-CoA => Narbonolide + 2 H2O + 5 NADP + 7 CoA + 7 CO2  (cytosol)
   Genes: ag:AAC69330

Genes: ag:AAC68886, ag:AAA21341, ag:CAA06512, ag:AAF82408, sma:SAVERM_942, sen:SACE_0724, ag:AAC69330

Subsystem: Biosynthesis of 12-, 14- and 16-membered macrolides